Homologous recombination - Serratia sp. FGI94
KEGG pathway smaf03440
Organism: Serratia sp. FGI94 (Prokaryotes > Bacteria > Enterobacteria > Serratia)
Projected from a reference pathway through KEGG orthologs, so not all of it need apply to this organism.
Class: Genetic Information Processing > Replication and repair

## Genes
D781_3636: single-stranded-DNA-specific exonuclease RecJ [K07462; EC 3.1.-.-]
D781_4169: single stranded DNA-binding protein [K03111]
D781_0003: DNA replication and repair protein RecF [K03629]
D781_3403: DNA replication and repair protein RecO [K03584]
D781_1060: DNA replication and repair protein RecR [K06187]
D781_0791: protein RecA [K03553]
D781_4552: DNA polymerase I family protein with 3'-5'-exonuclease and polymerase domains [K02335; EC 2.7.7.7]
D781_2521: Holliday junction DNA helicase subunit RuvA [K03550]
D781_2520: Holliday junction DNA helicase subunit RuvB [K03551; EC 5.6.2.4]
D781_2522: Holliday junction endonuclease RuvC [K01159; EC 3.1.21.10]
D781_4534: ATP-dependent DNA helicase RecG [K03655; EC 5.6.2.4]
D781_3557: DNA helicase/exodeoxyribonuclease V, beta subunit [K03582; EC 3.1.11.5]
D781_3559: DNA helicase/exodeoxyribonuclease V, gamma subunit [K03583; EC 3.1.11.5]
D781_3556: DNA helicase/exodeoxyribonuclease V, alpha subunit [K03581; EC 3.1.11.5]
D781_3513: DNA-directed DNA polymerase III PolC [K02337; EC 2.7.7.7]
D781_0002: DNA polymerase III, beta subunit [K02338; EC 2.7.7.7]
D781_1057: DNA polymerase III, subunit gamma/tau [K02343; EC 2.7.7.7]
D781_1122: DNA polymerase III, delta subunit [K02340; EC 2.7.7.7]
D781_1822: DNA polymerase III, delta' subunit [K02341; EC 2.7.7.7]
D781_0877: DNA polymerase III, epsilon subunit [K02342; EC 2.7.7.7]
D781_3041: DNA polymerase III epsilon subunit-like 3'-5' exonuclease [K02342; EC 2.7.7.7]
D781_1098: DNA polymerase III, theta subunit [K02345; EC 2.7.7.7]
D781_2610: DNA polymerase III, theta subunit [K02345; EC 2.7.7.7]
D781_0467: DNA polymerase III, chi subunit [K02339; EC 2.7.7.7]
D781_0600: DNA polymerase III, psi subunit [K02344; EC 2.7.7.7]
D781_4457: replication restart DNA helicase PriA [K04066; EC 5.6.2.4]
D781_0349: primosomal replication protein N [K02686]
D781_1054: primosomal replication protein N'' [K04067]
